Chondroitin / heparan sulfate biosynthesis in Homo sapiens
Subsystem of blankName (saracardoso/Metabolic_Models), a genome-scale metabolic model of Homo sapiens. It holds 45 reactions and 44 genes.

1. MAR07200, EC 2.4.2.26
   [protein]-L-serine + UDP-xylose => H+ + UDP + Xyl-L-Ser-[protein]  (endoplasmic reticulum)
   Genes: XYLT2 or XYLT1
   KEGG R05925; MetaNetX MNXR105263, MNXR109949

2. MAR07202, EC 2.4.1.133
   UDP-galactose + Xyl-L-Ser-[protein] => Gal-Xyl-L-Ser-[protein] + H+ + UDP  (Golgi apparatus)
   Genes: B4GALT7
   KEGG R05926; MetaNetX MNXR100017, MNXR109950

3. MAR07203, EC 2.4.1.134
   Gal-Xyl-L-Ser-[protein] + UDP-galactose => Gal2-Xyl-L-Ser-[protein] + H+ + UDP  (Golgi apparatus)
   Genes: B3GALT6
   KEGG R05927; MetaNetX MNXR100016

4. MAR07205, EC 2.4.1.135
   Gal2-Xyl-L-Ser-[protein] + UDP-glucuronate => 3-beta-D-glucuronosyl-3-beta-D-galactosyl-4-beta-D-galactosyl-O-beta-D-xylosylprotein + H+ + UDP  (Golgi apparatus)
   Genes: B3GAT1 or B3GAT2 or B3GAT3
   KEGG R05928; MetaNetX MNXR100174, MNXR108999

5. MAR07206, EC 2.4.1.174
   3-beta-D-glucuronosyl-3-beta-D-galactosyl-4-beta-D-galactosyl-O-beta-D-xylosylprotein + UDP-N-acetyl-D-galactosamine => chondroitin sulfate precursor (GalNAc-GlcA-(Gal)2-Xyl-L-Ser (protein)) + H+ + UDP  (Golgi apparatus)
   Genes: CSGALNACT1 or CSGALNACT2
   KEGG R05929; MetaNetX MNXR109951, MNXR99995

6. MAR07491, EC 2.8.2.5, 2.8.2.35
   chondroitin sulfate precursor (GalNAc-GlcA-(Gal)2-Xyl-L-Ser (protein)) + 2 PAPS => chondroitin sulfate A (GalNAc4S-GlcA), B (IdoA2S-GalNAc4S), and E (GalNAc4,6diS-GlcA), precursor 1 + 2 H+ + 2 PAP  (Golgi apparatus)
   Genes: CHST12 or CHST14 or CHST11 or CHST13
   MetaNetX MNXR104173 Closed in the default model.

7. MAR07492, EC 2.8.2.17
   chondroitin sulfate A (GalNAc4S-GlcA), B (IdoA2S-GalNAc4S), and E (GalNAc4,6diS-GlcA), precursor 1 + 2 PAPS => chondroitin sulfate E (GalNAc4,6diS-GlcA), precursor 2 + 2 H+ + 2 PAP  (Golgi apparatus)
   Genes: CHST7
   MetaNetX MNXR104197 Closed in the default model.

8. MAR07493, EC 2.4.1.175, 2.4.1.226
   chondroitin sulfate E (GalNAc4,6diS-GlcA), precursor 2 + UDP-glucuronate => chondroitin sulfate E (GalNAc4,6diS-GlcA), precursor 3 + H+ + UDP  (Golgi apparatus)
   Genes: CHPF2 or CHPF or CHSY1 or CHSY3
   MetaNetX MNXR100169 Closed in the default model.

9. MAR07494, EC 2.4.1.226
   chondroitin sulfate E (GalNAc4,6diS-GlcA), precursor 3 + UDP-N-acetylglucosamine => chondroitin sulfate E (GalNAc4,6diS-GlcA), precursor 4 + H+ + UDP  (Golgi apparatus)
   Genes: CHPF or CHSY1 or CSGALNACT1 or CSGALNACT2 or CHSY3
   MetaNetX MNXR100000 Closed in the default model.

10. MAR07551
   chondroitin sulfate E (GalNAc4,6diS-GlcA), precursor 4 + PAPS => chondroitin sulfate E (GalNAc4,6diS-GlcA), precursor 5a + H+ + PAP  (Golgi apparatus)
   Genes: CHST12 or CHST14 or CHST11 or CHST13
   MetaNetX MNXR104175 Closed in the default model.

11. MAR07553, EC 2.8.2.17
   chondroitin sulfate E (GalNAc4,6diS-GlcA), precursor 5a + PAPS => chondroitin sulfate E (GalNAc4,6diS-GlcA) proteoglycan + H+ + PAP  (Golgi apparatus)
   Genes: CHST7
   MetaNetX MNXR104198 Closed in the default model.

12. MAR07552, EC 2.8.2.17, 2.8.2.33
   chondroitin sulfate E (GalNAc4,6diS-GlcA), precursor 4 + PAPS => chondroitin sulfate E (GalNAc4,6diS-GlcA), precursor 5b + H+ + PAP  (Golgi apparatus)
   Genes: CHST3 or CHST7 or CHST15
   MetaNetX MNXR104199 Closed in the default model.

13. MAR07554
   chondroitin sulfate E (GalNAc4,6diS-GlcA), precursor 5b + PAPS => chondroitin sulfate E (GalNAc4,6diS-GlcA) proteoglycan + H+ + PAP  (Golgi apparatus)
   Evidence: PMID 10956661
   MetaNetX MNXR104177 Closed in the default model.

14. MAR07495, EC 2.4.1.175, 2.4.1.226
   chondroitin sulfate A (GalNAc4S-GlcA), B (IdoA2S-GalNAc4S), and E (GalNAc4,6diS-GlcA), precursor 1 + UDP-glucuronate => chondroitin sulfate A (GalNAc4S-GlcA) and B (IdoA2S-GalNAc4S), precursor 2 + H+ + UDP  (Golgi apparatus)
   Genes: CHPF2 or CHPF or CHSY1 or CHSY3
   MetaNetX MNXR100166 Closed in the default model.

15. MAR07496, EC 2.4.1.226
   chondroitin sulfate A (GalNAc4S-GlcA) and B (IdoA2S-GalNAc4S), precursor 2 + UDP-N-acetylglucosamine => chondroitin sulfate A (GalNAc4S-GlcA) and B (IdoA2S-GalNAc4S), precursor 3 + H+ + UDP  (Golgi apparatus)
   Genes: CHPF or CHSY1 or CSGALNACT1 or CSGALNACT2 or CHSY3
   MetaNetX MNXR99997 Closed in the default model.

16. MAR07497
   chondroitin sulfate A (GalNAc4S-GlcA) and B (IdoA2S-GalNAc4S), precursor 3 => chondroitin sulfate B (IdoA2S-GalNAc4S), precursor 4  (Golgi apparatus)
   MetaNetX MNXR100164 Closed in the default model.

17. MAR07509, EC 2.8.2.5, 2.8.2.35
   chondroitin sulfate B (IdoA2S-GalNAc4S), precursor 4 + PAPS => chondroitin sulfate B (IdoA2S-GalNAc4s), precursor 5 + H+ + PAP  (Golgi apparatus)
   Genes: CHST12 or CHST14 or CHST11 or CHST13
   MetaNetX MNXR104178 Closed in the default model.

18. MAR07510, EC 5.1.3.19, 2.8.2.-
   chondroitin sulfate B (IdoA2S-GalNAc4s), precursor 5 + PAPS => chondroitin sulfate B - dermatan sulfate (IdoA2S-GalNAc4S) proteoglycan + H+ + PAP  (Golgi apparatus)
   Genes: DSE or UST
   MetaNetX MNXR104157 Closed in the default model.

19. MAR07498
   chondroitin sulfate A (GalNAc4S-GlcA) and B (IdoA2S-GalNAc4S), precursor 3 + PAPS => chondroitin sulfate A (GalNAc4S-GlcA) proteoglycan + H+ + PAP  (Golgi apparatus)
   Genes: CHST12 or CHST14 or CHST11 or CHST13
   MetaNetX MNXR104174 Closed in the default model.

20. MAR07519, EC 2.8.2.17, 2.8.2.33
   chondroitin sulfate precursor (GalNAc-GlcA-(Gal)2-Xyl-L-Ser (protein)) + 2 PAPS => chondroitin sulfate C (GalNAc6S-GlcA) and D (GlcNAc6S-GlcA2S), precursor 1 + 2 H+ + 2 PAP  (Golgi apparatus)
   Genes: CHST3 or CHST7 or CHST15
   MetaNetX MNXR104193

21. MAR07490
   chondroitin sulfate C (GalNAc6S-GlcA) and D (GlcNAc6S-GlcA2S), precursor 1 + 2 PAPS => chondroitin sulfate E (GalNAc4,6diS-GlcA), precursor 2 + 2 H+ + 2 PAP  (Golgi apparatus)
   MetaNetX MNXR104176 Closed in the default model.

22. MAR07520, EC 2.4.1.175, 2.4.1.226
   chondroitin sulfate C (GalNAc6S-GlcA) and D (GlcNAc6S-GlcA2S), precursor 1 + UDP-glucuronate => chondroitin sulfate C (GalNAc6S-GlcA), precursor 2 + H+ + UDP  (Golgi apparatus)
   Genes: CHPF2 or CHPF or CHSY1 or CHSY3
   MetaNetX MNXR100167

23. MAR07521, EC 2.4.1.226
   chondroitin sulfate C (GalNAc6S-GlcA), precursor 2 + UDP-N-acetylglucosamine => chondroitin sulfate C (GalNAc6S-GlcA), precursor 3 + H+ + UDP  (Golgi apparatus)
   Genes: CHPF or CHSY1 or CSGALNACT1 or CSGALNACT2 or CHSY3
   MetaNetX MNXR99998

24. MAR07522, EC 2.8.2.17, 2.8.2.33
   chondroitin sulfate C (GalNAc6S-GlcA), precursor 3 + PAPS => chondroitin sulfate C (GalNAc6S-GlcA) proteoglycan + H+ + PAP  (Golgi apparatus)
   Genes: CHST3 or CHST7 or CHST15
   MetaNetX MNXR104195

25. MAR07534, EC 2.8.2.-
   chondroitin sulfate C (GalNAc6S-GlcA) and D (GlcNAc6S-GlcA2S), precursor 1 + PAPS => chondroitin sulfate D (GlcNAc6S-GlcA2S) precursor 2 + H+ + PAP  (Golgi apparatus)
   Genes: UST
   MetaNetX MNXR104155 Closed in the default model.

26. MAR07535, EC 2.4.1.175, 2.4.1.226
   chondroitin sulfate D (GlcNAc6S-GlcA2S) precursor 2 + UDP-glucuronate => chondroitin sulfate D (GlcNAc6S-GlcA2S), precursor 3 + H+ + UDP  (Golgi apparatus)
   Genes: CHPF2 or CHPF or CHSY1 or CHSY3
   MetaNetX MNXR100168 Closed in the default model.

27. MAR07536, EC 2.4.1.226
   chondroitin sulfate D (GlcNAc6S-GlcA2S), precursor 3 + UDP-N-acetylglucosamine => chondroitin sulfate D (GlcNAc6S-GlcA2S), precursor 4 + H+ + UDP  (Golgi apparatus)
   Genes: CHPF or CHSY1 or CSGALNACT1 or CSGALNACT2 or CHSY3
   MetaNetX MNXR99999 Closed in the default model.

28. MAR07537, EC 2.8.2.17, 2.8.2.33
   chondroitin sulfate D (GlcNAc6S-GlcA2S), precursor 4 + PAPS => chondroitin sulfate D (GlcNAc6S-GlcA2S), precursor 5 + H+ + PAP  (Golgi apparatus)
   Genes: CHST3 or CHST7 or CHST15
   MetaNetX MNXR104196 Closed in the default model.

29. MAR07538, EC 2.8.2.-
   chondroitin sulfate D (GlcNAc6S-GlcA2S), precursor 5 + PAPS => chondroitin sulfate D (GlcNAc6S-GlcA2S) proteoglycan + H+ + PAP  (Golgi apparatus)
   Genes: UST
   MetaNetX MNXR104156 Closed in the default model.

30. MAR07207, EC 2.4.1.223
   3-beta-D-glucuronosyl-3-beta-D-galactosyl-4-beta-D-galactosyl-O-beta-D-xylosylprotein + UDP-N-acetylglucosamine => H+ + heparan sulfate, precursor 1 + UDP  (Golgi apparatus)
   Genes: EXTL3 or EXTL2
   KEGG R05930; MetaNetX MNXR100200, MNXR109952

31. MAR07208, EC 2.4.1.224, 2.4.1.225
   heparan sulfate, precursor 1 + UDP-glucuronate => H+ + heparan sulfate, precursor 2 + UDP  (Golgi apparatus)
   Genes: EXT2 and EXT1
   MetaNetX MNXR100170

32. MAR07209, EC 2.4.1.223, 2.4.1.224, 2.4.1.225
   heparan sulfate, precursor 2 + UDP-N-acetylglucosamine => H+ + heparan sulfate, precursor 3 + UDP  (Golgi apparatus)
   Genes: (EXT2 and EXT1) or EXTL3 or EXTL1
   MetaNetX MNXR100202

33. MAR07210, EC 2.4.1.224, 2.4.1.225
   heparan sulfate, precursor 3 + UDP-glucuronate => H+ + heparan sulfate, precursor 4 + UDP  (Golgi apparatus)
   Genes: EXT2 and EXT1
   MetaNetX MNXR100171

34. MAR07211, EC 2.4.1.223, 2.4.1.224, 2.4.1.225
   heparan sulfate, precursor 4 + UDP-N-acetylglucosamine => H+ + heparan sulfate, precursor 5 + UDP  (Golgi apparatus)
   Genes: (EXT2 and EXT1) or EXTL3 or EXTL1
   MetaNetX MNXR100203

35. MAR07212, EC 2.4.1.224, 2.4.1.225
   heparan sulfate, precursor 5 + UDP-glucuronate => H+ + heparan sulfate, precursor 6 + UDP  (Golgi apparatus)
   Genes: EXT2 and EXT1
   MetaNetX MNXR100172

36. MAR07213, EC 2.4.1.223, 2.4.1.224, 2.4.1.225
   heparan sulfate, precursor 6 + UDP-N-acetylglucosamine => H+ + heparan sulfate, precursor 7 + UDP  (Golgi apparatus)
   Genes: (EXT2 and EXT1) or EXTL3 or EXTL1
   MetaNetX MNXR100204

37. MAR07214, EC 2.4.1.224, 2.4.1.225
   heparan sulfate, precursor 7 + UDP-glucuronate => H+ + heparan sulfate, precursor 8 + UDP  (Golgi apparatus)
   Genes: EXT2 and EXT1
   MetaNetX MNXR100173

38. MAR07215, EC 2.4.1.223, 2.4.1.224, 2.4.1.225
   heparan sulfate, precursor 8 + UDP-N-acetylglucosamine => H+ + heparan sulfate, precursor 9 + UDP  (Golgi apparatus)
   Genes: (EXT2 and EXT1) or EXTL3 or EXTL1
   MetaNetX MNXR100205

39. MAR07216, EC 2.8.2.8
   4 H2O + heparan sulfate, precursor 9 + 4 PAPS => 4 acetate + 4 H+ + heparan sulfate, precursor 10 + 4 PAP  (Golgi apparatus)
   Genes: NDST1 or NDST4 or NDST3 or NDST2 or ENSG00000272916
   MetaNetX MNXR100194

40. MAR07217, EC 5.1.3.17
   heparan sulfate, precursor 10 => heparan sulfate, precursor 11  (Golgi apparatus)
   Genes: GLCE
   KEGG R04389; MetaNetX MNXR100165, MNXR108860

41. MAR07218, EC 2.8.2.-
   heparan sulfate, precursor 11 + 2 PAPS => 2 H+ + heparan sulfate, precursor 12 + 2 PAP  (Golgi apparatus)
   Genes: HS2ST1
   MetaNetX MNXR104158

42. MAR07219, EC 2.8.2.-
   heparan sulfate, precursor 12 + 3 PAPS => 3 H+ + heparan sulfate, precursor 13 + 3 PAP  (Golgi apparatus)
   Genes: HS6ST1 or HS6ST2 or HS6ST3
   MetaNetX MNXR104200

43. MAR07220, EC 2.8.2.23
   heparan sulfate, precursor 13 + PAPS => H+ + heparan sulfate, precursor 14 + PAP  (Golgi apparatus)
   Genes: HS3ST1 or HS3ST4 or HS3ST5
   MetaNetX MNXR104165

44. MAR07221, EC 2.8.2.23, 2.8.2.29
   heparan sulfate, precursor 14 + PAPS => H+ + heparan sulfate, precursor 15 + PAP  (Golgi apparatus)
   Genes: HS3ST2 or HS3ST4 or HS3ST5
   MetaNetX MNXR104166

45. MAR07222, EC 2.8.2.23, 2.8.2.30
   heparan sulfate, precursor 15 + PAPS => H+ + heparan sulfate proteoglycan + PAP  (Golgi apparatus)
   Genes: HS3ST1 or HS3ST3B1 or HS3ST3A1 or HS3ST6 or HS3ST4 or HS3ST5
   MetaNetX MNXR104167